One subsystem of halo_metacycmodel_100 (Halo-GEM), a genome-scale metabolic model of an organism that the file does not name: 3 reactions and 4 genes.

1. dihydrolipoamide dehydrogenase;dihydrolipoate dehydrogenase;dihydrolipoyltranssuccinylase N6-(dihydrolipoyl)lysine:NAD+ oxidoreductase;dihydrolipoyl dehydrogenase, EC 1.8.1.4
   NAD+ + Oxo-glutarate-dehydrogenase-DH-lipoyl ⇌ NADH + Oxo-glutarate-dehydrogenase-lipoyl + H+  (system)
   Genes: TD01GL000554 or TD01GL001060
   Evidence: PMID 13767908, 13471525, 16746974, 10966480

2. 2-oxoglutarate decarboxylase;oxoglutarate dehydrogenase, EC 1.2.4.2
   2-oxoglutarate + Oxo-glutarate-dehydrogenase-lipoyl + H+ → CO2 + Oxo-glutarate-dehydro-suc-DH-lipoyl  (system)
   Genes: TD01GL001058

3. dihydrolipoyltranssuccinylase;dihydrolipoyllysine-residue succinyltransferase, EC 2.3.1.61
   Oxo-glutarate-dehydrogenase-DH-lipoyl + succinyl-CoA ⇌ CoA + Oxo-glutarate-dehydro-suc-DH-lipoyl  (system)
   Genes: TD01GL001059

Subsystem: 2-oxoglutarate decarboxylation to succinyl-CoA